Biotin metabolism in Bacteroides intestinalis
Subsystem of Bacteroides intestinalis 341, DSM 17393 (cgj-tang/MAMBO_MCMC_run), a genome-scale metabolic model of Bacteroides intestinalis. It holds 11 reactions and 3 genes.
The model file names no subsystems; reactions are grouped by the subsystem or pathway that their identifiers have in BiGG, VMH, KEGG or MetaCyc, so a group may be only a fragment of its pathway.

- Biotinyl-5'-AMP + Diphosphate => ATP + Biotin + H+ in the cytosol. biotin-[acetyl-CoA-carboxylase] ligase, irreversible (EC 6.2.1.11, 6.3.4.9, 6.3.4.10, 6.3.4.11, 6.3.4.15), encoded by 0000000.0.peg.4372.
- Holocarboxylase (biotin covalent bound to Lys residue of apoC) + ATP + Bicarbonate <=> ADP + Carboxybiotin-carboxyl-carrier protein + H+ + phosphate in the cytosol. biotin-carboxyl-carrier-protein:carbon-dioxide ligase (ADP-forming) (EC 6.3.4.14), encoded by 0000000.0.peg.4372.
- H+ + Malonyl-[acyl-carrier protein] + Malonyl-CoA methyl ester => 3-ketoglutaryl-ACP methyl ester + CO2 + CoA in the cytosol. Malonyl-CoA condensation catalyzed by FabH, encoded by 471870.8.peg.3162.
- 3-ketoglutaryl-ACP methyl ester + H+ + NADPH => 3-hydroxyglutaryl-ACP methyl ester + NADP+ in the cytosol. 3-ketoacyl-ACP-reductase (FabG), encoded by 471870.8.peg.3162.
- 3-hydroxyglutaryl-ACP methyl ester => Enoylglutaryl-ACP methyl ester + H2O in the cytosol. 3-hydroxyacyl-ACP-dehydratase (FabZ), encoded by 471870.8.peg.3162.
- Enoylglutaryl-ACP methyl ester + H+ + NADPH => Glutaryl-ACP methyl ester + NADP+ in the cytosol. Enoyl-ACP-reductase (FabI), encoded by 471870.8.peg.3162.
- Glutaryl-ACP methyl ester + H+ + Malonyl-[acyl-carrier protein] => 3-ketopimeloyl-ACP methyl ester + acyl carrier protein + CO2 in the cytosol. Glutaryl-ACP condensation catalyzed by FabB or FabF, encoded by 471870.8.peg.3162.
- 3-ketopimeloyl-ACP methyl ester + H+ + NADPH => 3-hydroxypimeloyl-ACP methyl ester + NADP+ in the cytosol. 3-ketoacyl-ACP-reductase (FabG), encoded by 471870.8.peg.3162.
- 3-hydroxypimeloyl-ACP methyl ester => Enoylpimeloyl-ACP methyl ester + H2O in the cytosol. 3-hydroxyacyl-ACP-dehydratase (FabZ), encoded by 471870.8.peg.3162.
- Enoylpimeloyl-ACP methyl ester + H+ + NADPH => NADP+ + Pimeloyl-ACP methyl ester in the cytosol. Enoyl-ACP-reductase (FabI), encoded by 471870.8.peg.3162.
- H2O + Pimeloyl-ACP methyl ester => H+ + methanol + Pimeloyl-ACP in the cytosol. Cleavage of ester from pimeloyl-ACP methyl ester (BioH) (EC 3.1.1.85), encoded by 471870.8.peg.3852.